One subsystem of 1_base (AuReMe/MeneVal), a genome-scale metabolic model of an organism or community that the file does not name: 10 reactions and 8 genes.

- 1-(5-phospho-β-D-ribosyl)-ATP + diphosphate ⇌ ATP + 5-phospho-α-D-ribose 1-diphosphate in the cytosol. ATP phosphoribosyltransferase, encoded by c2546.
- L-histidinol phosphate + 2-oxoglutarate ⇌ 3-(imidazol-4-yl)-2-oxopropyl phosphate + L-glutamate in the cytosol. Histidinol-phosphate aminotransferase, encoded by c2548.
- L-histidinol phosphate + H2O → histidinol + phosphate in the cytosol. L-Histidinol-phosphate phosphohydrolase, encoded by c2549.
- histidinol + NAD+ ⇌ H+ + histidinal + NADH in the cytosol. Histidinol dehydrogenase, encoded by c2547.
- histidinal + H2O + NAD+ → 2 H+ + L-histidine + NADH in the cytosol. Histidinol dehydrogenase, encoded by c2547.
- 1-(5-phospho-β-D-ribosyl)-ATP + H2O → 1-(5-phospho-β-D-ribosyl)-AMP + diphosphate + H+ in the cytosol. Phosphoribosyl-ATP pyrophosphohydrolase, encoded by c2553.
- 1-(5-phospho-β-D-ribosyl)-AMP + H2O → 1-(5-phospho-β-D-ribosyl)-5-[(5-phosphoribosylamino)methylideneamino]imidazole-4-carboxamide in the cytosol. 1-(5-phospho-D-ribosyl)-AMP 1,6-hydrolase, encoded by c2553.
- 1-(5-phospho-β-D-ribosyl)-5-[(5-phosphoribosylamino)methylideneamino]imidazole-4-carboxamide → phosphoribulosylformimino-AICAR-phosphate in the cytosol. 1-(5-phosphoribosyl)-5-[(5- phosphoribosylamino)methylideneamino] imidazole-4-carboxamide isomerase, encoded by c2551.
- phosphoribulosylformimino-AICAR-phosphate + L-glutamine → H+ + L-glutamate + D-erythro-1-(imidazol-4-yl)-glycerol 3-phosphate + 5-amino-1-(5-phospho-D-ribosyl)imidazole-4-carboxamide in the cytosol. Imidazole glycerol phosphate synthase, encoded by (c2552) or (c2550).
- D-erythro-1-(imidazol-4-yl)-glycerol 3-phosphate → H2O + 3-(imidazol-4-yl)-2-oxopropyl phosphate in the cytosol. D-erythro-1-(Imidazol-4-yl)glycerol 3-phosphate hydro-lyase, encoded by c2549.

Subsystem: L-histidine biosynthesis